Gut microbiome atlas model msp_0312: Sphingolipid metabolism
Organism: Firmicutes bacterium CAG:110 (metagenomic species pangenome msp_0312)
5 reactions.
The model file names no subsystems; reactions are grouped by the subsystem or pathway that their identifiers have in BiGG, VMH, KEGG or MetaCyc, so a group may be only a fragment of its pathway.

reaction | equation | compartment | EC | gene rule | PMID
beta-D-Galactosyl-1,4-beta-D-glucosylceramide galactohydrolase | H2O + LacCer → beta D-Galactose + Glucocerebroside | cytosol | 3.2.1.23 | - | -
D-Glucosyl-N-acylsphingosine glucohydrolase | H2O + Glucocerebroside → D-Glucose + Ceramide | cytosol | 3.2.1.45 | - | -
Acylneuraminyl hydrolase | H2O + GM4 → Neu5Ac + Cerebroside | cytosol | 3.2.1.18 | - | -
beta-D-Galactosyl-1,4-beta-D-glucosylceramide galactohydrolase | H2O + LacCer → Galactose + Glucocerebroside | cytosol | 3.2.1.23 | - | -
Digalactosylceramide galactohydrolase | H2O + Digalactosylceramide → Galactose + Cerebroside | cytosol | 3.2.1.22 | - | -